Glycine, serine and threonine metabolism in an organism or community that the file does not name
Subsystem of Aliivibrio_sp_S50_bc45_testmultiplegenomes (TheMEMOLab/SalmonMicrobialGenomeAtlas_SMGA), a genome-scale metabolic model of an organism or community that the file does not name. It holds 29 reactions and 38 genes.
The model file names no subsystems; reactions are grouped by the subsystem or pathway that their identifiers have in BiGG, VMH, KEGG or MetaCyc, so a group may be only a fragment of its pathway.

reaction | equation | compartment | EC | gene rule | PMID
R_rxn00166: D serine ammonia lyase | D-Serine → Pyruvate + Ammonium | cytosol | 4.3.1.18 | Aliivibrio_sp._S50_bc45__testmultiplegenomes.RAST.CDS.3664 | -
R_rxn00422: L Serine pyruvate aminotransferase | Pyruvate + L-Serine ⇌ L-Alanine + Hydroxypyruvate | cytosol | 2.6.1.51 | Aliivibrio_sp._S50_bc45__testmultiplegenomes.RAST.CDS.185 | -
R_rxn01011: D Glycerate NAD plus 2 oxidoreductase | Nicotinamide adenine dinucleotide + glyc_R ⇌ H+ + Nicotinamide adenine dinucleotide - reduced + Hydroxypyruvate | cytosol | 1.1.1.26, 1.1.1.29, 1.1.1.81 | Aliivibrio_sp._S50_bc45__testmultiplegenomes.RAST.CDS.367 | -
R_rxn00337: ATP L aspartate 4 phosphotransferase | ATP + L-Aspartate ⇌ ADP + 4-Phospho-L-aspartate | cytosol | 2.7.2.4 | Aliivibrio_sp._S50_bc45__testmultiplegenomes.RAST.CDS.3760 or (Aliivibrio_sp._S50_bc45__testmultiplegenomes.RAST.CDS.221 or Aliivibrio_sp._S50_bc45__testmultiplegenomes.RAST.CDS.186 or Aliivibrio_sp._S50_bc45__testmultiplegenomes.RAST.CDS.1067 or Aliivibrio_sp._S50_bc45__testmultiplegenomes.RAST.CDS.54) | -
R_rxn01643: L Aspartate 4 semialdehyde NADP plus oxidoreductase phosphorylating | H+ + Nicotinamide adenine dinucleotide phosphate - reduced + 4-Phospho-L-aspartate → Phosphate + Nicotinamide adenine dinucleotide phosphate + L-Aspartate 4-semialdehyde | cytosol | 1.2.1.11 | Aliivibrio_sp._S50_bc45__testmultiplegenomes.RAST.CDS.2404 or Aliivibrio_sp._S50_bc45__testmultiplegenomes.RAST.CDS.2348 | -
R_rxn01301: L Homoserine NAD plus oxidoreductase | Nicotinamide adenine dinucleotide + L-Homoserine ⇌ H+ + Nicotinamide adenine dinucleotide - reduced + L-Aspartate 4-semialdehyde | cytosol | 1.1.1.3 | Aliivibrio_sp._S50_bc45__testmultiplegenomes.RAST.CDS.221 or Aliivibrio_sp._S50_bc45__testmultiplegenomes.RAST.CDS.54 | -
R_rxn01302: L homoserine NADP plus oxidoreductase | Nicotinamide adenine dinucleotide phosphate + L-Homoserine ⇌ H+ + Nicotinamide adenine dinucleotide phosphate - reduced + L-Aspartate 4-semialdehyde | cytosol | 1.1.1.3 | Aliivibrio_sp._S50_bc45__testmultiplegenomes.RAST.CDS.221 or Aliivibrio_sp._S50_bc45__testmultiplegenomes.RAST.CDS.54 | -
R_rxn00420: O phospho L serine phosphohydrolase | H2O + O-Phospho-L-serine → Phosphate + L-Serine | cytosol | 3.1.3.3 | Aliivibrio_sp._S50_bc45__testmultiplegenomes.RAST.CDS.3777 or Aliivibrio_sp._S50_bc45__testmultiplegenomes.RAST.CDS.1036 | -
R_rxn00165: L serine ammonia lyase | L-Serine → Pyruvate + Ammonium | cytosol | 4.2.1.13, 4.3.1.17, 4.3.1.19 | ((Aliivibrio_sp._S50_bc45__testmultiplegenomes.RAST.CDS.1730 or Aliivibrio_sp._S50_bc45__testmultiplegenomes.RAST.CDS.3939) and (Aliivibrio_sp._S50_bc45__testmultiplegenomes.RAST.CDS.3939 or Aliivibrio_sp._S50_bc45__testmultiplegenomes.RAST.CDS.1730)) or Aliivibrio_sp._S50_bc45__testmultiplegenomes.RAST.CDS.519 | -
R_rxn00692: 5 10 Methylenetetrahydrofolate glycine hydroxymethyltransferase | H2O + Glycine + 5,10-Methylenetetrahydrofolate ⇌ L-Serine + 5,6,7,8-Tetrahydrofolate | cytosol | 2.1.2.1 | Aliivibrio_sp._S50_bc45__testmultiplegenomes.RAST.CDS.1235 | -
R_rxn01964: L serine hydro lyase adding 1 C indol 3 ylglycerol 3 phosphate L tryptophan and glyceraldehyde 3 phosphate forming | L-Serine + C'-(3-Indolyl)-glycerol 3-phosphate → H2O + L-Tryptophan + Glyceraldehyde 3-phosphate | cytosol | 4.2.1.20 | Aliivibrio_sp._S50_bc45__testmultiplegenomes.RAST.CDS.1584 and Aliivibrio_sp._S50_bc45__testmultiplegenomes.RAST.CDS.1583 | -
R_rxn06600: S aminomethyldihydrolipoylprotein 6S tetrahydrofolate aminomethyltransferase ammonia forming | 5,6,7,8-Tetrahydrofolate + S Aminomethyldihydrolipoylprotein → Ammonium + 5,10-Methylenetetrahydrofolate + Dihydrolipolprotein | cytosol | 2.1.2.10 | Aliivibrio_sp._S50_bc45__testmultiplegenomes.RAST.CDS.4188 and Aliivibrio_sp._S50_bc45__testmultiplegenomes.RAST.CDS.4190 | -
R_rxn06493: dihydrolipoylprotein NAD plus oxidoreductase | Nicotinamide adenine dinucleotide + Dihydrolipolprotein ⇌ H+ + Nicotinamide adenine dinucleotide - reduced + Lipoylprotein | cytosol | 1.8.1.4 | Aliivibrio_sp._S50_bc45__testmultiplegenomes.RAST.CDS.258 | -
R_rxn06377: glycine lipoylprotein oxidoreductase decarboxylating and acceptor aminomethylating | H+ + Glycine + Lipoylprotein → CO2 + S Aminomethyldihydrolipoylprotein | cytosol | 1.4.4.2 | Aliivibrio_sp._S50_bc45__testmultiplegenomes.RAST.CDS.4187 | -
R_rxn01102: ATP R glycerate 3 phosphotransferase | ATP + glyc_R → H+ + ADP + 3-Phospho-D-glycerate | cytosol | 2.7.1.31 | Aliivibrio_sp._S50_bc45__testmultiplegenomes.RAST.CDS.958 | -
R_rxn01101: 3 Phospho D glycerate NAD plus 2 oxidoreductase | Nicotinamide adenine dinucleotide + 3-Phospho-D-glycerate ⇌ H+ + Nicotinamide adenine dinucleotide - reduced + 3-Phosphohydroxypyruvate | cytosol | 1.1.1.95 | Aliivibrio_sp._S50_bc45__testmultiplegenomes.RAST.CDS.42 | -
R_rxn02914: 3 Phosphoserine 2 oxoglutarate aminotransferase | 2-Oxoglutarate + O-Phospho-L-serine ⇌ L-Glutamate + 3-Phosphohydroxypyruvate | cytosol | 2.6.1.52 | Aliivibrio_sp._S50_bc45__testmultiplegenomes.RAST.CDS.1448 | -
R_rxn01300: ATP L homoserine O phosphotransferase | ATP + L-Homoserine → H+ + ADP + O-Phospho-L-homoserine | cytosol | 2.7.1.39 | Aliivibrio_sp._S50_bc45__testmultiplegenomes.RAST.CDS.53 | -
R_rxn01069: O phospho L homoserine phosphate lyase adding waterL threonine forming | H2O + O-Phospho-L-homoserine → Phosphate + L-Threonine | cytosol | 4.2.3.1, 4.2.99.2 | Aliivibrio_sp._S50_bc45__testmultiplegenomes.RAST.CDS.52 | -
R_rxn00541: L threonine acetaldehyde lyase glycine forming | L-Threonine ⇌ Acetaldehyde + Glycine | cytosol | 4.1.2.5 | Aliivibrio_sp._S50_bc45__testmultiplegenomes.RAST.CDS.3033 | -
R_rxn04142: L Allothreonine acetaldehyde lyase | L-Allo-threonine ⇌ Acetaldehyde + Glycine | cytosol | 4.1.2.48, 4.1.2.49, 4.1.2.5 | Aliivibrio_sp._S50_bc45__testmultiplegenomes.RAST.CDS.3033 | -
R_rxn00274: Acetyl CoA glycine C acetyltransferase | Acetyl-CoA + Glycine → Coenzyme A + L-2-Amino-3-oxobutanoate | cytosol | 2.3.1.29 | Aliivibrio_sp._S50_bc45__testmultiplegenomes.RAST.CDS.3170 | -
R_rxn01068: L threonine NAD plus oxidoreductase | Nicotinamide adenine dinucleotide + L-Threonine ⇌ H+ + Nicotinamide adenine dinucleotide - reduced + L-2-Amino-3-oxobutanoate | cytosol | 1.1.1.103 | Aliivibrio_sp._S50_bc45__testmultiplegenomes.RAST.CDS.3171 | -
R_rxn00599: succinyl CoA glycine C succinyltransferase decarboxylating | H+ + Glycine + Succinyl-CoA → CO2 + 5-Amino-4-oxopentanoate + Coenzyme A | cytosol | 2.3.1.37 | unknown gene | -
R_rxn00737: L threonine ammonia lyase 2 oxobutanoate forming | L-Threonine → Ammonium + 2-Oxobutanoate | cytosol | 4.3.1.19 | Aliivibrio_sp._S50_bc45__testmultiplegenomes.RAST.CDS.519 | -
R_rxn01833: aminoacetone oxygen oxidoreductasedeaminating | H2O + O2 + Aminoacetone → Hydrogen peroxide + Ammonium + Methylglyoxal | cytosol | 1.4.3.21, 1.4.3.4 | Aliivibrio_sp._S50_bc45__testmultiplegenomes.RAST.CDS.4134 | -
R_rxn10770: R08557 | Nicotinamide adenine dinucleotide + Choline ⇌ H+ + Nicotinamide adenine dinucleotide - reduced + Betaine aldehyde | cytosol | 1.1.1.1 | Aliivibrio_sp._S50_bc45__testmultiplegenomes.RAST.CDS.3801 or (Aliivibrio_sp._S50_bc45__testmultiplegenomes.RAST.CDS.1742 or Aliivibrio_sp._S50_bc45__testmultiplegenomes.RAST.CDS.1469 or Aliivibrio_sp._S50_bc45__testmultiplegenomes.RAST.CDS.3663 or Aliivibrio_sp._S50_bc45__testmultiplegenomes.RAST.CDS.3660 or Aliivibrio_sp._S50_bc45__testmultiplegenomes.RAST.CDS.1655) | -
R_rxn01867: p cumic alcohol NAD plus oxidoreductase | H2O + Nicotinamide adenine dinucleotide + Betaine aldehyde → 2 H+ + Nicotinamide adenine dinucleotide - reduced + Glycine betaine | cytosol | 1.2.1.8 | Aliivibrio_sp._S50_bc45__testmultiplegenomes.RAST.CDS.3802 | -
R_rxn01868: p Cumic alcohol NADP plus oxidoreductase | H2O + Nicotinamide adenine dinucleotide phosphate + Betaine aldehyde → 2 H+ + Nicotinamide adenine dinucleotide phosphate - reduced + Glycine betaine | cytosol | 1.2.1.8 | Aliivibrio_sp._S50_bc45__testmultiplegenomes.RAST.CDS.3802 | -